One subsystem of iPSC_DA (opencobra/cobratoolbox), a genome-scale metabolic model of Homo sapiens: 30 reactions and 28 genes.

reaction | equation | compartment | EC | gene rule | PMID
GDPmannose:Chitobiosyldiphosphodolichol Beta-D-Mannosyltransferase (Liver) | 0.1 N,N-Diacetylchitobiosyldiphosphodolichol, Human Liver Homolog + Guanosine-Diphosphate-Alpha-D-Mannose => H+ + GDP + 0.1 Beta-D-Mannosyldiacetylchitobiosyldiphosphodolichol, Human Liver Homolog | cytosol | - | ALG1 | -
Glycolipid 1, 3-Alpha-D-Mannosyltransferase (Liver) | Guanosine-Diphosphate-Alpha-D-Mannose + 0.1 Beta-D-Mannosyldiacetylchitobiosyldiphosphodolichol, Human Liver Homolog => H+ + GDP + 0.1 Alpha-D-Mannosyl-Beta-D-Mannosyl-Diacylchitobiosyldiphosphodolichol, Human Liver Homolog | cytosol | - | (ALG2) or (ALG2) | -
Dolichol-Phosphate Mannose Flippase (Liver) | 0.1 Dolichyl Phosphate D-Mannose, Human Liver Homolog [cytosol] => 0.1 Dolichyl Phosphate D-Mannose, Human Liver Homolog [endoplasmic reticulum] | several | - | - | -
Transport of (Alpha-D-Mannosyl)4-Beta-D-Mannosyl-Diacetylchitobiosyldiphosphodolicho Flippase | (Alpha-D-Mannosyl)4-Beta-D-Mannosyl-Diacetylchitobiosyldiphosphodolichol, Human Liver Homolog [cytosol] => (Alpha-D-Mannosyl)4-Beta-D-Mannosyl-Diacetylchitobiosyldiphosphodolichol, Human Liver Homolog [endoplasmic reticulum] | several | - | - | -
Farnesyltranstransferase (Trans, Trans, Cis-Geranylgeranyl Diphosphate-Generating) | Isopentenyl Diphosphate + Farnesyl Diphosphate => Diphosphate + Trans,Trans,Cis-Geranylgeranyl Diphosphate | cytosol | 2.5.1.- | - | -
Dolichyl-Diphosphooligosaccharide:Protein-L-Asparagine Oligopolysaccharidotransferase (Liver) | Protein Asparagine + 0.1 (Alpha-D-Glucosyl)3-(Alpha-D-Mannosyl)8-Beta-D-Mannosyl-Diacetylchitobiosyldiphosphodolichol, Human Liver Homolog => H+ + 0.1 Dolichol Diphosphate, Human Liver Homolog + (Alpha-D-Glucosyl)3-(Alpha-D-Mannosyl)8-Beta-D-Mannosyl-Diacetylchitobiosyl-L-Asparagine (Protein) | endoplasmic reticulum | - | RPN2 and DDOST and RPN1 and DAD1 | -
Dolichyl-Diphosphate Phosphohydrolase, Human (Liver) | H2O + 0.1 Dolichol Diphosphate, Human Liver Homolog => H+ + 0.1 Dolichyl Phosphate + Orthophosphate | endoplasmic reticulum | - | DOLPP1 | -
Dolichyl-Phosphate-Glucose-Glycolipid Alpha-Glucosyltransferase (Liver) | H2O + 0.1 Dolichyl Phosphate => Orthophosphate + 0.1 Dolichol, Human Liver Homolog | endoplasmic reticulum | - | ALG10 | -
Dolichol Diffusion, Human (Liver) | 0.1 Dolichol, Human Liver Homolog [endoplasmic reticulum] <=> 0.1 Dolichol, Human Liver Homolog [cytosol] | several | - | - | -
Dolichol Kinase, Human (Liver) | Cytidine-5'-Triphosphate + 0.1 Dolichol, Human Liver Homolog => H+ + Cytidine-5?-DIphosphate + 0.1 Dolichyl Phosphate | cytosol | - | - | -
UDP-GlcNac:Dolichol-Phosphate GlcNac Phosphotransferase (Liver) | 0.1 Dolichyl Phosphate + Uridine-5'-Diphosphate-N-Acetyl-Alpha-D-Glucosamine => Uridine-5?-Monophosphate + 0.1 N-Acetyl-D-Glucosaminyldiphosphodolichol, Human Liver Homolog | cytosol | - | (DPAGT1) or (DPAGT1) | -
UDPglucose:Dolichyl-Phosphate Beta-D-Glucosyltransferase (Liver) | 0.1 Dolichyl Phosphate + Uridine-5?-Diphosphate-Glucose => Uridine Diphosphate + 0.1 Dolichyl Beta-D-Glucosyl Phosphate, Human Liver Homolog | cytosol | - | ALG5 | -
Dolichyl Beta-D-Glucosyl Phosphate Flippase (Liver) | 0.1 Dolichyl Beta-D-Glucosyl Phosphate, Human Liver Homolog [cytosol] => 0.1 Dolichyl Beta-D-Glucosyl Phosphate, Human Liver Homolog [endoplasmic reticulum] | several | - | - | -
Dolichyl-Phosphate-Glucose-Glycolipid Alpha-Glucosyltransferase (Liver) | 0.1 Dolichyl Beta-D-Glucosyl Phosphate, Human Liver Homolog + 0.1 Alpha-D-Glucosyl-(Alpha-D-Mannosyl)8-Beta-D-Mannosyl-Diacetylchitobiosyldiphosphodolichol, Human Liver Homolog => H+ + 0.1 Dolichyl Phosphate + 0.1 (Alpha-D-Glucosyl)2-(Alpha-D-Mannosyl)8-Beta-D-Mannosyl-Diacetylchitobiosyldiphosphodolichol, Human Liver Homolog | endoplasmic reticulum | - | ALG6 | -
Dolichyl-Phosphate-Glucose-Glycolipid Alpha-Glucosyltransferase (Liver) | 0.1 Dolichyl Beta-D-Glucosyl Phosphate, Human Liver Homolog + 0.1 (Alpha-D-Glucosyl)2-(Alpha-D-Mannosyl)8-Beta-D-Mannosyl-Diacetylchitobiosyldiphosphodolichol, Human Liver Homolog => H+ + 0.1 Dolichyl Phosphate + 0.1 (Alpha-D-Glucosyl)3-(Alpha-D-Mannosyl)8-Beta-D-Mannosyl-Diacetylchitobiosyldiphosphodolichol, Human Liver Homolog | endoplasmic reticulum | - | (ALG8) or (ALG8) or (ALG8) | -
Mannosyl-Oligosaccharide Glucosidase, Endoplasmic Reticulum | H2O + (Alpha-D-Glucosyl)3-(Alpha-D-Mannosyl)8-Beta-D-Mannosyl-Diacetylchitobiosyl-L-Asparagine (Protein) => D-Glucose + (Alpha-D-Glucosyl)2-(Alpha-D-Mannosyl)8-Beta-D-Mannosyl-Diacetylchitobiosyl-L-Asparagine (Protein) | endoplasmic reticulum | - | MOGS | -
Mannosyl-Oligosaccharide Glucosidase, Endoplasmic Reticulum | H2O + (Alpha-D-Glucosyl)2-(Alpha-D-Mannosyl)8-Beta-D-Mannosyl-Diacetylchitobiosyl-L-Asparagine (Protein) => D-Glucose + (Alpha-D-Glucosyl)-(Alpha-D-Mannosyl)8-Beta-D-Mannosyl-Diacetylchitobiosyl-L-Asparagine (Protein) | endoplasmic reticulum | - | - | -
Mannosyl-Oligosaccharide Glucosidase, Endoplasmic Reticulum | H2O + (Alpha-D-Glucosyl)-(Alpha-D-Mannosyl)8-Beta-D-Mannosyl-Diacetylchitobiosyl-L-Asparagine (Protein) => D-Glucose + (Alpha-D-Mannosyl)8-Beta-D-Mannosyl-Diacetylchitobiosyl-L-Asparagine (Protein) | endoplasmic reticulum | - | - | -
Mannosyl-Oligosaccharide 1, 2-Alpha-Mannosidase, Endoplasmic Reticulum | H2O + (Alpha-D-Mannosyl)8-Beta-D-Mannosyl-Diacetylchitobiosyl-L-Asparagine (Protein) => (Alpha-D-Mannosyl)7-Beta-D-Mannosyl-Diacetylchitobiosyl-L-Asparagine, Isoform B (Protein) + D-Mannose | endoplasmic reticulum | - | MAN1B1 | -
Transport of (Alpha-D-Mannosyl)7-Beta-D-Mannosyl-Diacetylchitobiosyl-L-Asparagine, Isoform B (Protein), Endoplasmic Reticulum to Golgi Apparatus | (Alpha-D-Mannosyl)7-Beta-D-Mannosyl-Diacetylchitobiosyl-L-Asparagine, Isoform B (Protein) [endoplasmic reticulum] => (Alpha-D-Mannosyl)7-Beta-D-Mannosyl-Diacetylchitobiosyl-L-Asparagine, Isoform B (Protein) [Golgi apparatus] | several | - | - | -
Mannosyl-Oligosaccharide 1, 2-Alpha-Mannosidase, Golgi Apparatus | H2O + (Alpha-D-Mannosyl)7-Beta-D-Mannosyl-Diacetylchitobiosyl-L-Asparagine, Isoform B (Protein) => D-Mannose + (Alpha-D-Mannosyl)6-Beta-D-Mannosyl-Diacetylchitobiosyl-L-Asparagine (Protein) | Golgi apparatus | - | (MAN1C1) or (MAN1A2) or (MAN1A1) | -
Mannosyl-Oligosaccharide 1, 2-Alpha-Mannosidase, Golgi Apparatus | H2O + (Alpha-D-Mannosyl)6-Beta-D-Mannosyl-Diacetylchitobiosyl-L-Asparagine (Protein) => (Alpha-D-Mannosyl)5-Beta-D-Mannosyl-Diacetylchitobiosyl-L-Asparagine (Protein) + D-Mannose | Golgi apparatus | - | (MAN1C1) or (MAN1A2) or (MAN1A1) | -
Mannosyl-Oligosaccharide 1, 2-Alpha-Mannosidase, Golgi Apparatus | H2O + (Alpha-D-Mannosyl)5-Beta-D-Mannosyl-Diacetylchitobiosyl-L-Asparagine (Protein) => D-Mannose + (Alpha-D-Mannosyl)4-Beta-D-Mannosyl-Diacetylchitobiosyl-L-Asparagine (Protein) | Golgi apparatus | - | (MAN1A1) or (MAN1C1) or (MAN1A2) | -
Alpha-1, 3-Mannosyl-Glycoprotein 2-Beta-N-Acetylglucosaminyltransferase | Uridine-5'-Diphosphate-N-Acetyl-Alpha-D-Glucosamine + (Alpha-D-Mannosyl)4-Beta-D-Mannosyl-Diacetylchitobiosyl-L-Asparagine (Protein) => H+ + Uridine Diphosphate + (N-Acetyl-D-Glucosaminyl-(Alpha-D-Mannosyl)4-Beta-D-Mannosyl-Diacetylchitobiosyl)-L-Asparagine (Protein) | Golgi apparatus | - | MGAT1 | -
Mannosyl-Oligosaccharide 1, 3-1, 6-Alpha-Mannosidase | 2 H2O + (N-Acetyl-D-Glucosaminyl-(Alpha-D-Mannosyl)4-Beta-D-Mannosyl-Diacetylchitobiosyl)-L-Asparagine (Protein) => 2 D-Mannose + (N-Acetyl-D-Glucosaminyl-(Alpha-D-Mannosyl)2-Beta-D-Mannosyl-Diacetylchitobiosyl)-L-Asparagine (Protein) | Golgi apparatus | - | (MAN2A1) or (MAN2A2) | -
Alpha-1, 6-Mannosyl-Glycoprotein 2-Beta-N-Acetylglucosaminyltransferase | Uridine-5'-Diphosphate-N-Acetyl-Alpha-D-Glucosamine + (N-Acetyl-D-Glucosaminyl-(Alpha-D-Mannosyl)2-Beta-D-Mannosyl-Diacetylchitobiosyl)-L-Asparagine (Protein) => H+ + Uridine Diphosphate + ((N-Acetyl-D-Glucosaminyl)2-(Alpha-D-Mannosyl)2-Beta-D-Mannosyl-Diacetylchitobiosyl)-L-Asparagine (Protein) | Golgi apparatus | - | MGAT2 | -
Glycoprotein 6-Alpha-L-Fucosyltransferase | Guanosine-5?-Diphosphate-L-Fucose + ((N-Acetyl-D-Glucosaminyl)2-(Alpha-D-Mannosyl)2-Beta-D-Mannosyl-Diacetylchitobiosyl)-L-Asparagine (Protein) => H+ + GDP + N4-{N-Acetyl-Beta-D-Glucosaminyl-(1,2)-Alpha-D-Mannosyl-(1,3)-[N-Acetyl-Beta-D-Glucosaminyl-(1,2)-Alpha-D-Mannosyl-(1,6)]-Beta-D-Mannosyl-(1,4)-N-Acetyl-Beta-D-Glucosaminyl-(1,4)-[Alpha-L-Fucosyl-(1,6)]-N-Acetyl-Beta-D-Glucosaminyl}Asparagine | Golgi apparatus | - | (FUT8) or (FUT8) or (FUT8) or (FUT8) or (FUT8) | -
Beta-N-Acetylglucosaminylglycopeptide Beta-1, 4-Galactosyltransferase | 2 Uridine-5'-Diphosphate-D-Galactose + N4-{N-Acetyl-Beta-D-Glucosaminyl-(1,2)-Alpha-D-Mannosyl-(1,3)-[N-Acetyl-Beta-D-Glucosaminyl-(1,2)-Alpha-D-Mannosyl-(1,6)]-Beta-D-Mannosyl-(1,4)-N-Acetyl-Beta-D-Glucosaminyl-(1,4)-[Alpha-L-Fucosyl-(1,6)]-N-Acetyl-Beta-D-Glucosaminyl}Asparagine => 2 H+ + 2 Uridine Diphosphate + {[Galactosyl-(1,4)-N-Acetyl-Glucosaminyl-(1,2)-Mannosyl-(1,3)-],[N-Acetyl-Glucosaminyl-(1,2)-Mannosyl-(1,6)-]Mannosyl-(1,4)-N-Acetyl-Glucosaminyl-(1,4)-[Fucosyl-(1,6)]-N-Acetyl-Glucosaminyl}Asparagine | Golgi apparatus | - | (B4GALT5) or (B4GALT1) or (B4GALT2) or (B4GALT3) or (B4GALT2) | -
Beta-Galactoside Alpha-2, 6-Sialyltransferase | 2 Cytidine-5'-Monophosphate-N-Acetyl-Beta-Neuraminate + {[Galactosyl-(1,4)-N-Acetyl-Glucosaminyl-(1,2)-Mannosyl-(1,3)-],[N-Acetyl-Glucosaminyl-(1,2)-Mannosyl-(1,6)-]Mannosyl-(1,4)-N-Acetyl-Glucosaminyl-(1,4)-[Fucosyl-(1,6)]-N-Acetyl-Glucosaminyl}Asparagine => 2 H+ + 2 Cytidine 5?-Monophosphate + Pa6 | Golgi apparatus | - | (ST6GAL1) or (ST6GAL1) or (ST6GAL1) | -
Beta-1, 4-Mannosyl-Glycoprotein 4-Beta-N-Acetylglucosaminyltransferase | Uridine-5'-Diphosphate-N-Acetyl-Alpha-D-Glucosamine + ((N-Acetyl-D-Glucosaminyl)2-(Alpha-D-Mannosyl)2-Beta-D-Mannosyl-Diacetylchitobiosyl)-L-Asparagine (Protein) => H+ + Uridine Diphosphate + N-Acetyl-Beta-D-Glucosaminyl-1,2-Alpha-D-Mannosyl-1,3-(N-Acetyl-Beta-D-Glucosaminyl-1,2-Alpha-D-Mannosyl-1,6)-(N-Acetyl-Beta-D-Glucosaminyl-1,4)-Beta-D-Mannosyl-1,4-N-Acetyl-Beta-D-Glucosaminyl-R | Golgi apparatus | - | MGAT3 | -

Subsystem: N-glycan synthesis